Lactobacillus plantarum strain RI-190 (Tjmoutinho/Lactobacillus): Pentose and glucuronate interconversions
Organism: Lactiplantibacillus plantarum
8 reactions and 10 genes.
The model file names no subsystems; reactions are grouped by the subsystem or pathway that their identifiers have in BiGG, VMH, KEGG or MetaCyc, so a group may be only a fragment of its pathway.

- NAD + Xylitol ⇌ NADH + H+ + D-Lyxulose in the cytosol. Xylitol:NAD+ 2-oxidoreductase (D-xylulose-forming) (EC 1.1.1.9), encoded by 1590_._361_._peg_._348.
- Xylose ⇌ D-Lyxulose in the cytosol. D-xylose aldose-ketose-isomerase (EC 5.3.1.5), encoded by 1590_._361_._peg_._1940.
- ATP + D-Ribulose ⇌ ADP + H+ + D-Ribulose5-phosphate in the cytosol. ATP:D-ribulose 5-phosphotransferase (EC 2.7.1.16, 2.7.1.47), encoded by 1590_._361_._peg_._793.
- UTP + Glucose-1-phosphate ⇌ PPi + UDP-glucose in the cytosol. UTP:alpha-D-glucose-1-phosphate uridylyltransferase (EC 2.7.7.9), encoded by 1590_._361_._peg_._102.
- L-ribulose-5-phosphate ⇌ L-Xylulose 5-phosphate in the cytosol. L-ribulose-5-phosphate 3-epimerase (EC 5.-.-.-, 5.1.3.1, 5.1.3.22), encoded by 1590_._361_._peg_._2531.
- NADP + L-Lyxitol ⇌ NADPH + H+ + L-Arabinose in the cytosol. L-Arabitol:NADP+ 1-oxidoreductase (EC 1.1.1.21), encoded by 1590_._361_._peg_._2764 or 1590_._361_._peg_._771.
- L-Arabinose ⇌ L-Ribulose in the cytosol. L-Arabinose aldose-ketose-isomerase (EC 5.3.1.4), encoded by 1590_._361_._peg_._1855.
- L-Xylulose 1-phosphate ⇌ Glycerone-phosphate + Glycolaldehyde in the cytosol. L-xylulose 1-phosphate glycolaldehyde-lyase (glycerone-phosphate-forming) (EC 4.1.2.19), encoded by 1590_._361_._peg_._1617 or 1590_._361_._peg_._2468.

Genes: 1590_._361_._peg_._348, 1590_._361_._peg_._793, 1590_._361_._peg_._1855, 1590_._361_._peg_._1940, 1590_._361_._peg_._102, 1590_._361_._peg_._2531, 1590_._361_._peg_._2764, 1590_._361_._peg_._771, 1590_._361_._peg_._1617, 1590_._361_._peg_._2468